Path2Models BMID000000141870: Nitrogen metabolism
Organism: Bacillus cellulosilyticus (strain ATCC 21833 / DSM 2522 / FERM P-1141 / JCM 9156 / N-4)
17 reactions and 31 genes.
The model assigns no subsystems; reactions are grouped by the KEGG pathway of their KEGG reaction, so a group may be only a fragment of its pathway. Arrows are two-way because the pipeline did not curate directions.

- H(+) + L-glutamine zwitterion + ADP + phosphate <=> NH4(+) + ATP + L-glutamate in the intracellular. L-Glutamate:ammonia ligase (ADP-forming) (EC 6.3.1.2), encoded by Bcell_2407 or Bcell_2796 or MetaCyc_GHTT_2488_MONOMER or MetaCyc_GHTT_2882_MONOMER.
- H(+) + 2-oxoglutarate + L-glutamine zwitterion + NADPH <=> NADP(+) + 2 L-glutamate in the intracellular. L-Glutamate:NADP+ oxidoreductase (transaminating) (EC 1.4.1.13), encoded by Bcell_0985 or Bcell_1312 or Bcell_2228 or Bcell_1771 or Bcell_3047 or Bcell_3593.
- H(+) + NADH(2-) + 2-oxoglutarate + L-glutamine zwitterion <=> NAD(+) + 2 L-glutamate in the intracellular. L-glutamate:NAD+ oxidoreductase (transaminating) (EC 1.4.1.14), encoded by Bcell_0985 or Bcell_1312 or Bcell_2228 or Bcell_1771 or Bcell_3047 or Bcell_3593.
- H2O + NADP(+) + L-glutamate <=> H(+) + NH4(+) + 2-oxoglutarate + NADPH in the intracellular. L-Glutamate:NADP+ oxidoreductase (deaminating) (EC 1.4.1.13, 1.4.1.2, 1.4.1.3, 1.4.1.4), encoded by Bcell_2228 or Bcell_0985 or Bcell_1312 or MetaCyc_GHTT_2306_MONOMER.
- H2O + NAD(+) + L-glutamate <=> H(+) + NADH(2-) + NH4(+) + 2-oxoglutarate in the intracellular. L-glutamate:NAD+ oxidoreductase (deaminating) (EC 1.4.1.2, 1.4.1.3, 1.4.1.4), encoded by Bcell_2228 or Bcell_0985 or Bcell_1312.
- 2 H(+) + 2 reduced ferredoxin + 2-oxoglutarate + L-glutamine zwitterion <=> 2 oxidized ferredoxin + 2 L-glutamate in the intracellular. L-glutamate:ferredoxin oxidoreductase (transaminating) (EC 1.4.7.1), encoded by MetaCyc_GHTT_1030_MONOMER.
- 7 H(+) + nitrite + 6 reduced ferredoxin <=> NH4(+) + 6 oxidized ferredoxin + 2 H2O in the intracellular. Ammonia:ferredoxin oxidoreductase (EC 1.7.7.1), encoded by Bcell_3351 or Bcell_0247 or Bcell_0248 or Bcell_0873 or MetaCyc_GHTT_3439_MONOMER.
- nitrite + 2 oxidized ferredoxin + H2O <=> 2 reduced ferredoxin + nitrate in the intracellular. nitrite:ferredoxin oxidoreductase (EC 1.7.7.2), encoded by Bcell_0874 or Bcell_2934.
- nitrite + H2O + an oxidized electron acceptor <=> nitrate + AH2 in the intracellular. nitrite:acceptor oxidoreductase (EC 1.7.99.4), encoded by Bcell_0874 or Bcell_2934.
- H(+) + NADH(2-) + nitrate <=> nitrite + H2O + NAD(+) in the intracellular. nitrite:NAD+ oxidoreductase (EC 1.17.3.2, 1.7.1.1, 1.7.1.2), encoded by Bcell_0874 or Bcell_2934.
- 5 H(+) + 3 NADH(2-) + nitrite <=> NH4(+) + 2 H2O + 3 NAD(+) in the intracellular. NIRBD-RXN.c (EC 1.6.6.-, 1.7.1.4), encoded by Bcell_0247 or Bcell_0248 or Bcell_0873 or Bcell_3351.
- 5 H(+) + nitrite + 3 NADPH <=> NH4(+) + 2 H2O + 3 NADP(+) in the intracellular. Nitrite reductase (NAD(P)H) (EC 1.7.1.4), encoded by Bcell_0247 or Bcell_0248 or Bcell_0873 or Bcell_3351 or MetaCyc_GHTT_279_MONOMER or MetaCyc_GHTT_918_MONOMER.
- H(+) + nitrate + NADPH <=> nitrite + H2O + NADP(+) in the intracellular. nitrite:NADP+ oxidoreductase (EC 1.7.1.1, 1.7.1.2, 1.7.1.3), encoded by Bcell_0874 or Bcell_2934.
- 6 H(+) + nitrite + 6 ferrocytochrome c <=> NH4(+) + 2 H2O + 6 ferricytochrome c in the intracellular. ammonia:ferricytochrome-c oxidoreductase (EC 1.7.2.2), encoded by Bcell_0247 or Bcell_0248 or Bcell_0873 or Bcell_3351.
- 2 H2O + a nitrile <=> NH4(+) + fatty acid anion in the intracellular. Nitrile aminohydrolase (EC 3.5.5.1, 3.5.5.2, 3.5.5.5, 3.5.5.7), encoded by MetaCyc_GHTT_1376_MONOMER or MetaCyc_GHTT_1448_MONOMER or MetaCyc_GHTT_2400_MONOMER or MetaCyc_GHTT_4319_MONOMER.
- 3 H(+) + carbamoyl phosphate(2-) + 2 ADP + phosphate <=> CO(2) + NH4(+) + H2O + 2 ATP in the intracellular. Carbon-dioxide:ammonia ligase (ADP-forming,carbamate-phosphorylating) (EC 6.3.4.16), encoded by MetaCyc_GHTT_2651_MONOMER or MetaCyc_GHTT_2652_MONOMER or MetaCyc_GHTT_4309_MONOMER or MetaCyc_GHTT_4310_MONOMER.
- H(+) + bicarbonate <=> CO(2) + H2O in the intracellular. carbonate hydro-lyase (carbon-dioxide-forming) (EC 1.6.5.4, 4.2.1.1), encoded by Bcell_1322 or MetaCyc_GHTT_1387_MONOMER.

Genes: Bcell_0985, Bcell_1312, Bcell_2228, Bcell_1771, Bcell_3047, Bcell_3593, MetaCyc_GHTT_2306_MONOMER, Bcell_2407, Bcell_2796, MetaCyc_GHTT_2488_MONOMER, MetaCyc_GHTT_2882_MONOMER, Bcell_0874, Bcell_2934, Bcell_0247, Bcell_0248, Bcell_0873, Bcell_3351, MetaCyc_GHTT_279_MONOMER, MetaCyc_GHTT_918_MONOMER, MetaCyc_GHTT_3439_MONOMER, Bcell_1322, MetaCyc_GHTT_1387_MONOMER, MetaCyc_GHTT_1030_MONOMER, MetaCyc_GHTT_1376_MONOMER, MetaCyc_GHTT_1448_MONOMER, MetaCyc_GHTT_2400_MONOMER, MetaCyc_GHTT_4319_MONOMER, MetaCyc_GHTT_2651_MONOMER, MetaCyc_GHTT_2652_MONOMER, MetaCyc_GHTT_4309_MONOMER, MetaCyc_GHTT_4310_MONOMER